GCF_001422545 (apachecolab/GEM-Generation-Pipeline): Purine metabolism
Organism: an organism or community that the file does not name
10 reactions and 8 genes.
The model file names no subsystems; reactions are grouped by the subsystem or pathway that their identifiers have in BiGG, VMH, KEGG or MetaCyc, so a group may be only a fragment of its pathway.

- DGDP + H+ + Phosphoenolpyruvate => DGTP + Pyruvate in the cytosol. DGTP:pyruvate 2-O-phosphotransferase, cytosol (EC 2.7.1.40), encoded by WP_056848294.1.
- ADP + ATP + 4 H+ => P1,P3-Bis(5-adenosyl) triphosphate + Diphosphate in the cytosol. AP3S, encoded by WP_056850304.1.
- H2O + P1,P3-Bis(5-adenosyl) triphosphate => ADP + AMP + 5 H+ in the cytosol. TPHAP, no gene assigned.
- ATP + Deoxyadenosine => ADP + DAMP + H+ in the cytosol. Deoxyadenosine kinase (EC 2.7.1.145, 2.7.1.74, 2.7.1.76), encoded by WP_056848923.1.
- ATP + Deoxyguanosine => ADP + DGMP + H+ in the cytosol. Deoxyguanosine kinase (EC 2.7.1.113, 2.7.1.145, 2.7.1.74), encoded by WP_056848300.1 or WP_056848923.1.
- ATP + GTP + 6 H+ => AMP + PppGpp in the cytosol. GDPDPKE, encoded by WP_056851414.1.
- H2O + PppGpp => 8 H+ + Phosphate + Guanosine 3',5'-bis(diphosphate) in the cytosol. GDTPR, encoded by WP_056851323.1.
- H2O + PppGpp => GTP + 7 H+ + Diphosphate in the cytosol. PPGPPDPE, encoded by WP_056851414.1.
- ATP + IDP <=> ADP + ITP in the cytosol. Nucleoside diphosphate kinase  ATPIDP (EC 2.7.4.6), encoded by WP_025144153.1 or WP_056851595.1.
- DADP + H+ + Phosphoenolpyruvate => DATP + Pyruvate in the cytosol. DATP:pyruvate O2-phosphotransferase Purine metabolism EC:2.7.1.40, encoded by WP_056848294.1.

Genes: WP_056848294.1, WP_056850304.1, WP_056848923.1, WP_056848300.1, WP_056851414.1, WP_056851323.1, WP_025144153.1, WP_056851595.1